A KEGG organism pathway
Organism: Desulfuromonas sp. AOP6 (Prokaryotes > Bacteria > Thermodesulfobacteriota > Desulfuromonas)
Genes are placed on KEGG's reference pathway by orthology. The organism may not use every step.

## Genes
AOP6_1973: RND transporter [K12340]
AOP6_2936: RND transporter [K12340]
pulQ (AOP6_1964): type II secretion system protein [K02453]
gspD (AOP6_2163): type II secretion system protein GspD [K02453]
AOP6_2162: hypothetical protein [K02452]
AOP6_2165: secretion system protein [K02455]
pulG (AOP6_1965): type II secretion system pseudopilin PulG [K02456]
oxpG (AOP6_1966): type II secretion system pseudopilin OxpG [K02456]
gspG (AOP6_2166): type II secretion system protein GspG [K02456]
gspH (AOP6_2167): general secretion pathway protein GspH [K02457]
AOP6_2168: hypothetical protein [K02458]
AOP6_2169: hypothetical protein [K02459]
AOP6_2170: type II secretion system protein K [K02460]
AOP6_2171: hypothetical protein [K02461]
AOP6_2172: hypothetical protein [K02462]
gspE (AOP6_2164): type II secretion system protein GspE [K02454; EC 7.4.2.8]
secD (AOP6_1390): protein translocase subunit SecD [K03072]
secF (AOP6_1391): protein-export membrane protein SecF [K03074]
secE (AOP6_2264): protein translocase subunit SecE [K03073]
AOP6_1317: hypothetical protein [K03075]
secY (AOP6_2232): protein translocase subunit SecY [K03076]
yajC (AOP6_1389): preprotein translocase subunit YajC [K03210]
yidC (AOP6_2999): membrane protein insertase YidC [K03217]
secA (AOP6_2068): protein translocase subunit SecA [K03070; EC 7.4.2.8]
AOP6_0955: hypothetical protein [K03110]
ffh (AOP6_2338): signal recognition particle protein [K03106; EC 3.6.5.4]
tatA_1 (AOP6_0758): Sec-independent protein translocase protein TatA [K03116]
tatA_2 (AOP6_1127): Sec-independent protein translocase protein TatA [K03116]
AOP6_2690: hypothetical protein [K03116]
AOP6_2978: hypothetical protein [K03116]
tatC (AOP6_2979): Sec-independent protein translocase protein TatC [K03118]
AOP6_0181: hypothetical protein [K11904]
AOP6_0186: secreted protein Hcp [K11903]
AOP6_0194: hypothetical protein [K11906]
icmF1 (AOP6_0191): type VI secretion protein IcmF [K11891]
AOP6_0192: type VI secretion system protein ImpK [K11892]
AOP6_0182: ClpV1 family T6SS ATPase [K11907]

Name of this pathway: Bacterial secretion system - Desulfuromonas sp. AOP6
KEGG pathway dep03070
Class: Environmental Information Processing > Membrane transport
